One subsystem of MegaModel for ASV00410;seqs=51580;samples=142 from 2 members (ModelSEED/MicrobiomeNotebooks), a genome-scale metabolic model of an organism or community that the file does not name: 155 reactions and 117 genes.
The model file names no subsystems; reactions are grouped by the subsystem or pathway that their identifiers have in BiGG, VMH, KEGG or MetaCyc, so a group may be only a fragment of its pathway.

reaction | equation | compartment | EC | gene rule | PMID
Demand for ATP, Cytosolic | ATP + Water => ADP + proton + hydrogenphosphate | cytosol | - | - | -
DNA replication | => DNA replication | cytosol | - | g.24438.CDS.513 and g.24438.CDS.267 and g.24438.CDS.89 and g.24438.CDS.13 and (g.24438.CDS.1380 or g.24438.CDS.1339) and g.24438.CDS.1508 and g.24438.CDS.628 and g.24438.CDS.1451 and g.24438.CDS.1301 and g.24438.CDS.1800 and g.24438.CDS.377 and g.24438.CDS.492 and unknown gene and g.24438.CDS.1162 and (g.24438.CDS.372 or g.24438.CDS.1559) and g.24438.CDS.595 and (g.24438.CDS.579 or g.24438.CDS.1884) and g.24438.CDS.1321 and (g.24438.CDS.1168 or g.24438.CDS.1548) and g.24438.CDS.1683 and g.24438.CDS.174 and g.24438.CDS.657 and (g.24438.CDS.161 or g.24438.CDS.1941) | -
Protein biosynthesis | => Protein biosynthesis | cytosol | - | g.24438.CDS.1357 and g.24438.CDS.1986 and g.24438.CDS.1062 and g.24438.CDS.1848 and g.24438.CDS.1065 and g.24438.CDS.1598 and g.24438.CDS.633 and unknown gene and g.24438.CDS.1571 and g.24438.CDS.768 and g.24438.CDS.1736 and g.24438.CDS.578 and g.24438.CDS.838 and g.24438.CDS.905 and g.24438.CDS.1989 and g.24438.CDS.1685 and g.24438.CDS.945 and g.24438.CDS.479 and g.24438.CDS.1298 and g.24438.CDS.1095 and g.24438.CDS.347 and g.24438.CDS.1110 and (g.24438.CDS.1957 or g.24438.CDS.1776) and g.24438.CDS.539 and g.24438.CDS.832 and g.24438.CDS.1868 and g.24438.CDS.662 and g.24438.CDS.766 and g.24438.CDS.1005 and g.24438.CDS.1315 and g.24438.CDS.944 and g.24438.CDS.588 and g.24438.CDS.1814 and g.24438.CDS.692 and g.24438.CDS.682 and g.24438.CDS.611 and g.24438.CDS.1480 and g.24438.CDS.1170 and g.24438.CDS.596 and g.24438.CDS.565 and g.24438.CDS.1183 and g.24438.CDS.1432 and g.24438.CDS.656 and g.24438.CDS.389 and g.24438.CDS.390 and g.24438.CDS.463 and g.24438.CDS.1653 and g.24438.CDS.846 and g.24438.CDS.1665 and g.24438.CDS.115 and g.24438.CDS.421 and g.24438.CDS.272 and g.24438.CDS.789 and g.24438.CDS.1518 and g.24438.CDS.25 and g.24438.CDS.1712 and g.24438.CDS.1196 and g.24438.CDS.1991 and g.24438.CDS.591 and g.24438.CDS.1549 and g.24438.CDS.478 and g.24438.CDS.694 and g.24438.CDS.295 and g.24438.CDS.786 and g.24438.CDS.1413 and g.24438.CDS.1349 and g.24438.CDS.103 and g.24438.CDS.1844 and g.24438.CDS.829 and g.24438.CDS.485 and g.24438.CDS.1877 and g.24438.CDS.612 and g.24438.CDS.442 and g.24438.CDS.166 and g.24438.CDS.971 and g.24438.CDS.685 and g.24438.CDS.1794 | -
RNA transcription | => RNA transcription | cytosol | - | g.24438.CDS.570 and g.24438.CDS.1263 and g.24438.CDS.187 and g.24438.CDS.1882 and g.24438.CDS.61 and g.24438.CDS.1592 and g.24438.CDS.777 and g.24438.CDS.1733 and g.24438.CDS.460 and unknown gene and g.24438.CDS.1662 and (g.24438.CDS.204 or g.24438.CDS.970) and g.24438.CDS.363 | -
Boundary reactions, cytosol, leaves the system: 5-Methylthio-D-ribose; Hydroquinone; L-homocysteine; teichuronic acid (GlcA + GalNac, 45 repeating unit); 2-(Hydroxymethyl)phenol.
Boundary reactions, cytosol, both ways: 4,5-dihydroxy-2,3-pentanedione; Produced biomass; Peptidoglycan polymer (n-1 subunits).
Boundary reactions, extracellular space, both ways: meso-2,6-Diaminoheptanedioate; 2-Demethylmenaquinone 8; 4-Aminobenzoate; 4-Amino-5-hydroxymethyl-2-methylpyrimidine; 5-Fluorouracil; Acetate; Acetaldehyde; N-acetyl-D-glucosamine; D-alanine; L-alanine; L-alanyl-L-aspartate; L-alanyl-L-glutamine; L-alanyl-L-glutamate; L-alanylglycine; L-alanyl-L-histidine; L-alanyl-L-leucine; L-alanyl-L-threonine; Allantoin; L-arabinose; Arbutin; L-arginine; Arsenobetaine; L-asparagine; Biotin; calcium(2+); Cadmium; cellobiose; L-cysteinylglycine; Chloride; Carbon dioxide; Co2+; cytosine; crotonobetaine; Cu2+; Diacetyl; 2-deoxy-D-ribose; Ethanol; 5-Fluorocytosine; Fe2+; Fe3+; Folate; D-Fructose; D-Galactose; galactitol; D-Glucosamine; gamma-butyrobetaine; D-glucose; D-gluconate; L-glutamine; L-glutamate; Glycine; Glycyl-L-asparagine; Glycyl-L-aspartate; glycine betaine; Glycerol; Glycerol 3-phosphate; Gly-Cys; Glycyl-L-glutamine; Glycyl-L-glutamate; Glycylleucine; Glycyl-L-methionine; Glycylphenylalanine; Glycylproline; Glycyl-L-tyrosine; Guanine; proton; Water; Hg2+; L-histidine; Hypoxanthine; L-isoleucine; potassium; D-lactate; L-lactate; Lactulose; L-leucine; L-lysine; L-malate; Maltose; Maltohexaose; maltotriose; D-Mannose; D-Methionine; L-methionine; L-methionyl-L-alanine; L-Methionine Sulfoxide; magnesium; Mn2+; D-Mannitol; Menaquinone 8; Sodium; Ammonium; NMN; O2; Ornithine; Lead; L-phenylalanine; Protoheme; hydrogenphosphate; (R)-Pantothenate; Diphosphate; L-proline; Putrescine; Pyridoxamine; Pyridoxal; Pyridoxine; Ubiquinone-8; D-ribose; Riboflavin; Salicin; D-glucitol; D-serine; L-serine; Siroheme; sulfate; Spermidine; Succinate; Sucrose; Thiamin; L-threonine; Trehalose; L-tryptophan; L-tyrosine; uracil; L-valine; Xanthine; aldehydo-D-xylose; Zinc; 4-hydroxybenzoate; L-cysteate(1-); 2-Oxoglutarate; Butyrate; butanesulfonate; ethanesulfonate; Fumarate; hexanesulfonate; Isethionic acid; Lactose; 3-(n-Morpholino)Propanesulfonic Acid; methanesulfonate; octadecanoate (n-C18:0); sulfoacetate; Taurine.

Subsystem: Exchange/demand reaction